Sulfur metabolism in an organism or community that the file does not name
Subsystem of P2_A1 (Mvgnu/glyclact), a genome-scale metabolic model of an organism or community that the file does not name. It holds 4 reactions and 2 genes.
The model file names no subsystems; reactions are grouped by the subsystem or pathway that their identifiers have in BiGG, VMH, KEGG or MetaCyc, so a group may be only a fragment of its pathway.

reaction | equation | compartment | EC | gene rule | PMID
Aminoacetaldehyde oxidation | Aminoacetaldehyde + H2O + NAD+ <=> Glycine + 2 H+ + NADH | cytosol | - | JBDKMCIM_03645 | -
Adenosine 5'-phosphosulfate reductase; | Adenosine 5'-phosphosulfate + Reduced thioredoxin => AMP + 2 H+ + Sulfite + Oxidized thioredoxin | cytosol | 1.8.4.10 | JBDKMCIM_00495 | -
Thiosulfate Reductase | Oxidized glutathione + Hydrogen sulfide + Sulfite => 2 Reduced glutathione + Thiosulfate | cytosol | 2.8.1.3 | - | -
Sulfite reductase (menaquinol) periplasmic | 2 H+ [periplasm] + 3 Menaquinol 8 [cytosol] + Sulfite [periplasm] => 3 H2O [periplasm] + Hydrogen sulfide [periplasm] + 3 Menaquinone 8 [cytosol] | several | - | - | -